kaleta_new (LewisLabUCSD/celegans_reconciliation): purine and pyrimidine metabolism
Organism: Caenorhabditis elegans
15 reactions and 2 genes.

- dGTP + CMP ⇌ dGDP + CDP in the cytosol. RXN909 256 c (EC 2.7.4.14), encoded by (C29F7.3) or (F40F8.1). Synonyms: none
proteins: C29F7.3, F40F8.1
citations:
- dATP + CMP ⇌ H+ + dADP + CDP in the cytosol. RXN909 254 c (EC 2.7.4.14), encoded by (C29F7.3) or (F40F8.1). Synonyms: none
proteins: C29F7.3, F40F8.1
citations:
- GTP + CMP ⇌ H+ + GDP + CDP in the cytosol. RXN909 251 c (EC 2.7.4.14), encoded by (C29F7.3) or (F40F8.1). Synonyms: none
proteins: C29F7.3, F40F8.1
citations:
- dCTP + CMP ⇌ dCDP + CDP in the cytosol. RXN909 255 c (EC 2.7.4.14), encoded by (C29F7.3) or (F40F8.1). Synonyms: none
proteins: C29F7.3, F40F8.1
citations:
- UTP + CMP ⇌ UDP + CDP in the cytosol. RXN909 253 c (EC 2.7.4.14), encoded by (C29F7.3) or (F40F8.1). Synonyms: none
proteins: C29F7.3, F40F8.1
citations:
- CTP + CMP ⇌ 2 CDP in the cytosol. RXN909 252 c (EC 2.7.4.14), encoded by (C29F7.3) or (F40F8.1). Synonyms: none
proteins: C29F7.3, F40F8.1
citations:
- dGTP + CMP ⇌ dGDP + CDP in the nucleus. RXN909 256 n (EC 2.7.4.14), encoded by C29F7.3. Synonyms: none
proteins: C29F7.3
citations:
- dATP + CMP ⇌ H+ + dADP + CDP in the nucleus. RXN909 254 n (EC 2.7.4.14), encoded by C29F7.3. Synonyms: none
proteins: C29F7.3
citations:
- GTP + CMP ⇌ H+ + GDP + CDP in the nucleus. RXN909 251 n (EC 2.7.4.14), encoded by C29F7.3. Synonyms: none
proteins: C29F7.3
citations:
- dCTP + CMP ⇌ dCDP + CDP in the nucleus. RXN909 255 n (EC 2.7.4.14), encoded by C29F7.3. Synonyms: none
proteins: C29F7.3
citations:
- UTP + CMP ⇌ UDP + CDP in the nucleus. RXN909 253 n (EC 2.7.4.14), encoded by C29F7.3. Synonyms: none
proteins: C29F7.3
citations:
- CTP + CMP ⇌ 2 CDP in the nucleus. RXN909 252 n (EC 2.7.4.14), encoded by C29F7.3. Synonyms: none
proteins: C29F7.3
citations:
- ATP + Uridine → 2 H+ + ADP + UMP in the cytosol. Uridine kinase (EC 2.7.1.48), no gene assigned. Synonyms: Uridine monophosphokinase
citations:
- ATP + Cytidine → 2 H+ + ADP + CMP in the cytosol. CYTDK1 c (EC 2.7.1.-), no gene assigned. Synonyms: none
citations:
- H2O + Uridine ⇌ Uracil + D-ribose in the cytosol. Uridine nucleosidase (EC 3.2.2.3), no gene assigned. Synonyms: none
citations: